One subsystem of Lactobacillus acidophilus CIRM-BIA 445 (Tjmoutinho/Lactobacillus), a genome-scale metabolic model of Lactobacillus acidophilus: 10 reactions and 5 genes.
The model file names no subsystems; reactions are grouped by the subsystem or pathway that their identifiers have in BiGG, VMH, KEGG or MetaCyc, so a group may be only a fragment of its pathway.

1. ATP:pantothenate 4'-phosphotransferase, EC 2.7.1.33
   ATP + PAN <=> ADP + H+ + 4-phosphopantothenate  (cytosol)
   Genes: 1226678_._3_._peg_._1449 or 1226678_._3_._peg_._1449

2. (R)-4'-Phosphopantothenate:L-cysteine ligase, EC 6.3.2.5
   CTP + L-Cysteine + 4-phosphopantothenate => PPi + CMP + 2 H+ + (R)-4'-Phosphopantothenoyl-L-cysteine  (cytosol)
   Genes: 1226678_._3_._peg_._717

3. ATP:pantothenate 4'-phosphotransferase, EC 2.7.1.33
   ATP + N-Pantothenoylcysteine <=> ADP + H+ + (R)-4'-Phosphopantothenoyl-L-cysteine  (cytosol)
   Genes: 1226678_._3_._peg_._1449

4. N-[(R)-4'-Phosphopantothenoyl]-L-cysteine carboxy-lyase, EC 4.1.1.36
   H+ + (R)-4'-Phosphopantothenoyl-L-cysteine => CO2 + Phosphopantetheine  (cytosol)
   Genes: 1226678_._3_._peg_._717 and 1226678_._3_._peg_._717

5. ATP:pantetheine-4'-phosphate adenylyltransferase, EC 2.7.7.3
   ATP + Phosphopantetheine <=> PPi + Dephospho-CoA  (cytosol)
   Genes: 1226678_._3_._peg_._635

6. ATP:dephospho-CoA 3'-phosphotransferase, EC 2.7.1.24
   ATP + Dephospho-CoA => ADP + CoA + H+  (cytosol)
   Genes: 1226678_._3_._peg_._1332

7. ATP:pantothenate 4'-phosphotransferase, EC 2.7.1.33, 2.7.1.34
   ATP + Pantetheine <=> ADP + H+ + Phosphopantetheine  (cytosol)
   Genes: 1226678_._3_._peg_._1449

8. (R)-4'-Phosphopantothenate:L-cysteine ligase, EC 6.3.2.5, 6.3.2.51
   ATP + L-Cysteine + 4-phosphopantothenate => PPi + AMP + 2 H+ + (R)-4'-Phosphopantothenoyl-L-cysteine  (cytosol)
   Genes: 1226678_._3_._peg_._717

9. 5,10-Methylenetetrahydrofolate:3-methyl-2-oxobutanoate hydroxymethyltransferase, EC 2.1.2.11
   H2O + 3-Methyl-2-oxobutanoate + 5-10-Methylenetetrahydrofolate <=> Tetrahydrofolate + 2-Dehydropantoate  (cytosol)
   Genes: 1226678_._3_._peg_._1336

10. CoA:apo-[acyl-carrier-protein] pantetheinephosphotransferase, EC 2.7.8.-, 2.7.8.7
   CoA + apo-ACP => Adenosine 3-5-bisphosphate + ACP  (cytosol)

Subsystem: Pantothenate and CoA biosynthesis